One subsystem of KBase model GCF_000023145.1, a genome-scale metabolic model of Corynebacterium kroppenstedtii DSM 44385: 71 reactions and 10 genes.
The model file names no subsystems; reactions are grouped by the subsystem or pathway that their identifiers have in BiGG, VMH, KEGG or MetaCyc, so a group may be only a fragment of its pathway.

1. Lysophospholipase L1 (2-acylglycerophosphoethanolamine, n-C16:1) (periplasm), EC 3.1.1.5
   H2O + 1-Acyl-sn-glycero-3-phosphoethanolamine hexadec-9-enoyl <-> H+ + Glycerophosphoethanolamine + hexadecenoate  (cytosol)
   Genes: CKROP_RS01065

2. Lysophospholipase L2 (2-acylglycerophosphoethanolamine, n-C12:0), EC 3.1.1.5
   H2O + 2-Acyl-sn-glycero-3-phosphoethanolamine dodecanoyl <-> H+ + Glycerophosphoethanolamine + ddca  (cytosol)
   Genes: CKROP_RS01065

3. Lysophospholipase L1 (2-acylglycerophosphoethanolamine, n-C18:1) (periplasm), EC 3.1.1.5
   H2O + L-2-Lysophosphatidylethanolamine <-> H+ + Glycerophosphoethanolamine + octadecenoate  (cytosol)
   Genes: CKROP_RS01065

4. Lysophospholipase L2 (2-acylglycerophosphoethanolamine, n-C16:0), EC 3.1.1.5
   H2O + 2-Acyl-sn-glycero-3-phosphoethanolamine (n-C16:0) <-> H+ + Palmitate + Glycerophosphoethanolamine  (cytosol)
   Genes: CKROP_RS01065

5. Lysophospholipase L1 (2-acylglycerophosphotidate, n-C16:0) (periplasm), EC 3.1.1.5
   H2O + 1-hexadecanoyl-sn-glycerol 3-phosphate <-> 2 H+ + Glycerol-3-phosphate + Palmitate  (cytosol)
   Genes: CKROP_RS01065

6. Lysophospholipase L2 (2-acylglycerophosphotidate, n-C12:0), EC 3.1.1.5
   H2O + 2-dodecanoyl-sn-glycerol 3-phosphate <-> 2 H+ + Glycerol-3-phosphate + ddca  (cytosol)
   Genes: CKROP_RS01065

7. Lysophospholipase L1 (2-acylglycerophosphotidate, n-C12:0) (periplasm), EC 3.1.1.5
   H2O + 1-dodecanoyl-sn-glycerol 3-phosphate <-> H+ + Glycerol-3-phosphate + ddca  (cytosol)
   Genes: CKROP_RS01065

8. Lysophospholipase L2 (2-acylglycerophosphotidate, n-C18:1), EC 3.1.1.5
   H2O + 2-octadec-11-enoyl-sn-glycerol 3-phosphate <-> 2 H+ + Glycerol-3-phosphate + octadecenoate  (cytosol)
   Genes: CKROP_RS01065

9. Glycerophosphodiester phosphodiesterase (Glycerophosphoglycerol), EC 3.1.4.46
   H2O + Glycerophosphoglycerol <-> H+ + Glycerol-3-phosphate + Glycerol  (cytosol)
   Genes: CKROP_RS02005 and CKROP_RS00585

10. Lysophospholipase L1 (2-acylglycerophosphotidate, n-C18:1) (periplasm), EC 3.1.1.5
   H2O + 1-octadec-11-enoyl-sn-glycerol 3-phosphate <-> 2 H+ + Glycerol-3-phosphate + octadecenoate  (cytosol)
   Genes: CKROP_RS01065

11. sn-Glycerol-3-phosphate:NADP+ 2-oxidoreductase, EC 1.1.1.94
   NADP + Glycerol-3-phosphate <-> NADPH + H+ + Glycerone-phosphate  (cytosol)
   Genes: CKROP_RS05960

12. sn-Glycerol-3-phosphate:NAD+ 2-oxidoreductase, EC 1.1.1.8, 1.1.1.94
   NAD + Glycerol-3-phosphate <-> NADH + H+ + Glycerone-phosphate  (cytosol)
   Genes: CKROP_RS05960

13. Phosphatidylglycerol synthase (n-C16:0), EC 2.7.8.5
   Glycerol-3-phosphate + CDP-1,2-dihexadecanoylglycerol <-> CMP + Phosphatidylglycerophosphate dihexadecanoyl  (cytosol)
   Genes: pgsA [CKROP_RS05535] and pgsA [CKROP_RS05120] and CKROP_RS04275

14. Phosphatidylglycerol synthase (n-C18:1), EC 2.7.8.5
   Glycerol-3-phosphate + CDP-1,2-dioctadec-11-enoylglycerol <-> CMP + Phosphatidylglycerophosphate dioctadec-11-enoyl  (cytosol)
   Genes: pgsA [CKROP_RS05535] and pgsA [CKROP_RS05120] and CKROP_RS04275

15. Lysophospholipase L2 (2-acylglycerophosphotidate, n-C18:0), EC 3.1.1.5
   H2O + 2-octadecanoyl-sn-glycerol 3-phosphate <-> 2 H+ + Glycerol-3-phosphate + ocdca  (cytosol)
   Genes: CKROP_RS01065

16. Lysophospholipase L1 (2-acylglycerophosphotidate, n-C18:0) (periplasm), EC 3.1.1.5
   H2O + 1-octadecanoyl-sn-glycerol 3-phosphate <-> H+ + Glycerol-3-phosphate + ocdca  (cytosol)
   Genes: CKROP_RS01065

17. Lysophospholipase L2 (2-acylglycerophosphotidate, n-C16:1), EC 3.1.1.5
   H2O + 2-hexadec-9-enoyl-sn-glycerol 3-phosphate <-> 2 H+ + Glycerol-3-phosphate + hexadecenoate  (cytosol)
   Genes: CKROP_RS01065

18. Phosphatidylglycerol synthase (n-C18:0), EC 2.7.8.5
   Glycerol-3-phosphate + CDP-1,2-dioctadecanoylglycerol <-> CMP + Phosphatidylglycerophosphate dioctadecanoyl  (cytosol)
   Genes: pgsA [CKROP_RS05535] and pgsA [CKROP_RS05120] and CKROP_RS04275

19. Lysophospholipase L2 (2-acylglycerophosphotidate, n-C16:0), EC 3.1.1.5
   H2O + 2-hexadecanoyl-sn-glycerol 3-phosphate <-> 2 H+ + Glycerol-3-phosphate + Palmitate  (cytosol)
   Genes: CKROP_RS01065

20. Phosphatidylglycerol synthase (n-C14:1), EC 2.7.8.5
   Glycerol-3-phosphate + CDP-1,2-ditetradec-7-enoylglycerol <-> CMP + Phosphatidylglycerophosphate ditetradec-7-enoyl  (cytosol)
   Genes: pgsA [CKROP_RS05535] and pgsA [CKROP_RS05120] and CKROP_RS04275

21. sn-Glycero-3-phosphoethanolamine glycerophosphohydrolase, EC 3.1.4.2, 3.1.4.46
   H2O + Glycerophosphoethanolamine <-> H+ + Glycerol-3-phosphate + Aminoethanol  (cytosol)
   Genes: CKROP_RS02005 and CKROP_RS00585

22. Lysophospholipase L2 (2-acylglycerophosphotidate, n-C14:0), EC 3.1.1.5
   H2O + 2-tetradecanoyl-sn-glycerol 3-phosphate <-> 2 H+ + Glycerol-3-phosphate + Myristic acid  (cytosol)
   Genes: CKROP_RS01065

23. Phosphatidylglycerol synthase (n-C14:0), EC 2.7.8.5
   Glycerol-3-phosphate + CDP-1,2-ditetradecanoylglycerol <-> CMP + Phosphatidylglycerophosphate ditetradecanoyl  (cytosol)
   Genes: pgsA [CKROP_RS05535] and pgsA [CKROP_RS05120] and CKROP_RS04275

24. Lysophospholipase L1 (2-acylglycerophosphotidate, n-C16:1) (periplasm), EC 3.1.1.5
   H2O + 1-hexadec-9-enoyl-sn-glycerol 3-phosphate <-> 2 H+ + Glycerol-3-phosphate + hexadecenoate  (cytosol)
   Genes: CKROP_RS01065

25. Lysophospholipase L1 (2-acylglycerophosphotidate, n-C14:0) (periplasm), EC 3.1.1.5
   H2O + 1-tetradecanoyl-sn-glycerol 3-phosphate <-> H+ + Glycerol-3-phosphate + Myristic acid  (cytosol)
   Genes: CKROP_RS01065

26. Phosphatidylglycerol synthase (n-C12:0), EC 2.7.8.5
   Glycerol-3-phosphate + CDP-1,2-didodecanoylglycerol <-> CMP + Phosphatidylglycerophosphate didodecanoyl  (cytosol)
   Genes: pgsA [CKROP_RS05535] and pgsA [CKROP_RS05120] and CKROP_RS04275

27. Phosphatidylglycerol synthase (n-C16:1), EC 2.7.8.5
   Glycerol-3-phosphate + CDP-1,2-dihexadec-9-enoylglycerol <-> CMP + Phosphatidylglycerophosphate dihexadec-9-enoyl  (cytosol)
   Genes: pgsA [CKROP_RS05535] and pgsA [CKROP_RS05120] and CKROP_RS04275

28. Lysophospholipase L2 (2-acylglycerophosphoethanolamine, n-C14:0), EC 3.1.1.5
   H2O + 2-Acyl-sn-glycero-3-phosphoethanolamine tetradecanoyl <-> H+ + Glycerophosphoethanolamine + Myristic acid  (cytosol)
   Genes: CKROP_RS01065

29. Lysophospholipase L2 (2-acylglycerophosphoethanolamine, n-C18:1), EC 3.1.1.5
   H2O + 2-Acyl-sn-glycero-3-phosphoethanolamine octadec-11-enoyl <-> H+ + Glycerophosphoethanolamine + octadecenoate  (cytosol)
   Genes: CKROP_RS01065

30. Lysophospholipase L2 (2-acylglycerophosphoethanolamine, n-C18:0), EC 3.1.1.5
   H2O + 2-Acyl-sn-glycero-3-phosphoethanolamine (n-C18:0) <-> H+ + Glycerophosphoethanolamine + ocdca  (cytosol)
   Genes: CKROP_RS01065

31. Lysophospholipase L1 (2-acylglycerophosphoethanolamine, n-C14:0) (periplasm), EC 3.1.1.5
   H2O + 1-Acyl-sn-glycero-3-phosphoethanolamine tetradecanoyl <-> H+ + Glycerophosphoethanolamine + Myristic acid  (cytosol)
   Genes: CKROP_RS01065

32. Lysophospholipase L1 (2-acylglycerophosphoethanolamine, n-C12:0) (periplasm), EC 3.1.1.5
   H2O + 1-Acyl-sn-glycero-3-phosphoethanolamine dodecanoyl <-> H+ + Glycerophosphoethanolamine + ddca  (cytosol)
   Genes: CKROP_RS01065

33. Lysophospholipase L1 (2-acylglycerophosphoethanolamine, n-C16:0) (periplasm), EC 3.1.1.5
   H2O + 1-Acyl-sn-glycero-3-phosphoethanolamine hexadecanoyl <-> H+ + Palmitate + Glycerophosphoethanolamine  (cytosol)
   Genes: CKROP_RS01065

34. Lysophospholipase L1 (2-acylglycerophosphoglycerol, n-C16:0) (periplasm), EC 3.1.1.5
   H2O + 1-Acyl-sn-glycero-3-phosphoglycerol hexadecanoyl <-> H+ + Palmitate + Glycerophosphoglycerol  (cytosol)
   Genes: CKROP_RS01065

35. Lysophospholipase L2 (2-acylglycerophosphoglycerol, n-C16:0), EC 3.1.1.5
   H2O + 2-Acyl-sn-glycero-3-phosphoglycerol hexadecanoyl <-> H+ + Palmitate + Glycerophosphoglycerol  (cytosol)
   Genes: CKROP_RS01065

36. Lysophospholipase L1 (2-acylglycerophosphoglycerol, n-C16:1) (periplasm), EC 3.1.1.5
   H2O + 1-Acyl-sn-glycero-3-phosphoglycerol hexadec-9-enoyl <-> H+ + Glycerophosphoglycerol + hexadecenoate  (cytosol)
   Genes: CKROP_RS01065

37. Lysophospholipase L2 (2-acylglycerophosphoglycerol, n-C12:0), EC 3.1.1.5
   H2O + 2-Acyl-sn-glycero-3-phosphoglycerol dodecanoyl <-> H+ + ddca + Glycerophosphoglycerol  (cytosol)
   Genes: CKROP_RS01065

38. Lysophospholipase L1 (2-acylglycerophosphoglycerol, n-C12:0) (periplasm), EC 3.1.1.5
   H2O + 1-Acyl-sn-glycero-3-phosphoglycerol dodecanoyl <-> H+ + ddca + Glycerophosphoglycerol  (cytosol)
   Genes: CKROP_RS01065

39. Lysophospholipase L1 (2-acylglycerophosphoglycerol, n-C18:0) (periplasm), EC 3.1.1.5
   H2O + 1-Acyl-sn-glycero-3-phosphoglycerol octadecanoyl <-> H+ + ocdca + Glycerophosphoglycerol  (cytosol)
   Genes: CKROP_RS01065

40. Lysophospholipase L2 (2-acylglycerophosphoglycerol, n-C18:0), EC 3.1.1.5
   H2O + 2-Acyl-sn-glycero-3-phosphoglycerol octadecanoyl <-> H+ + ocdca + Glycerophosphoglycerol  (cytosol)
   Genes: CKROP_RS01065

41. Phospholipase A2 (phosphatidylglycerol, n-C18:0) (periplasm), EC 3.1.1.4
   H+ + ocdca + 1-Acyl-sn-glycero-3-phosphoglycerol octadecanoyl -> H2O + Phosphatidylglycerol dioctadecanoyl  (cytosol)

42. Phospholipase A2 (phosphatidylethanolamine, n-C18:0) (periplasm), EC 3.1.1.4
   3 H+ + ocdca + L-2-Lysophosphatidylethanolamine -> H2O + phosphatidylethanolamine dioctadecanoyl  (cytosol)

43. Lysophospholipase L1 (2-acylglycerophosphoglycerol, n-C14:1) (periplasm), EC 3.1.1.5
   H2O + 1-Acyl-sn-glycero-3-phosphoglycerol tetradec-7-enoyl <-> H+ + Glycerophosphoglycerol + tetradecenoate  (cytosol)
   Genes: CKROP_RS01065

44. Lysophospholipase L2 (2-acylglycerophosphoglycerol, n-C14:0), EC 3.1.1.5
   H2O + 2-Acyl-sn-glycero-3-phosphoglycerol tetradecanoyl <-> H+ + Glycerophosphoglycerol + Myristic acid  (cytosol)
   Genes: CKROP_RS01065

45. Lysophospholipase L2 (2-acylglycerophosphoglycerol, n-C18:1), EC 3.1.1.5
   H2O + 2-Acyl-sn-glycero-3-phosphoglycerol octadec-11-enoyl <-> H+ + Glycerophosphoglycerol + octadecenoate  (cytosol)
   Genes: CKROP_RS01065

46. Lysophospholipase L1 (2-acylglycerophosphoglycerol, n-C14:0) (periplasm), EC 3.1.1.5
   H2O + 1-Acyl-sn-glycero-3-phosphoglycerol tetradecanoyl <-> H+ + Glycerophosphoglycerol + Myristic acid  (cytosol)
   Genes: CKROP_RS01065

47. Lysophospholipase L1 (2-acylglycerophosphoglycerol, n-C18:1) (periplasm), EC 3.1.1.5
   H2O + 1-Acyl-sn-glycero-3-phosphoglycerol octadec-11-enoyl <-> H+ + Glycerophosphoglycerol + octadecenoate  (cytosol)
   Genes: CKROP_RS01065

48. Lysophospholipase L2 (2-acylglycerophosphoglycerol, n-C16:1), EC 3.1.1.5
   H2O + 2-Acyl-sn-glycero-3-phosphoglycerol hexadec-9-enoyl <-> H+ + Glycerophosphoglycerol + hexadecenoate  (cytosol)
   Genes: CKROP_RS01065

49. Lysophospholipase L2 (2-acylglycerophosphoethanolamine, n-C16:1), EC 3.1.1.5
   H2O + 2-Acyl-sn-glycero-3-phosphoethanolamine hexadec-9-enoyl <-> H+ + Glycerophosphoethanolamine + hexadecenoate  (cytosol)
   Genes: CKROP_RS01065

50. Lysophospholipase L1 (2-acylglycerophosphoethanolamine, n-C14:1) (periplasm), EC 3.1.1.5
   H2O + 1-Acyl-sn-glycero-3-phosphoethanolamine tetradec-7-enoyl <-> H+ + Glycerophosphoethanolamine + tetradecenoate  (cytosol)
   Genes: CKROP_RS01065

51. ethanolamine ammonia-lyase (acetaldehyde-forming), EC 4.3.1.7
   Aminoethanol -> NH3 + Acetaldehyde  (cytosol)
   Genes: CKROP_RS00690 or eutC [CKROP_RS00685]

52. 1-tetradecanoyl-sn-glycerol 3-phosphate O-acyltransferase (n-C14:0), EC 2.3.1.51
   H+ + Myristoyl-ACP + 1-tetradecanoyl-sn-glycerol 3-phosphate -> ACP + 1,2-ditetradecanoyl-sn-glycerol 3-phosphate  (cytosol)
   Genes: CKROP_RS03550

53. 1-octadecanoyl-sn-glycerol 3-phosphate O-acyltransferase (n-C18:0), EC 2.3.1.51
   2 H+ + Octadecanoyl-ACP + 1-octadecanoyl-sn-glycerol 3-phosphate <-> ACP + 1,2-dioctadecanoyl-sn-glycerol 3-phosphate  (cytosol)
   Genes: CKROP_RS03550

54. CDP-diacylglycerol synthetase (n-C18:0), EC 2.7.7.41
   CTP + 1,2-dioctadecanoyl-sn-glycerol 3-phosphate <-> PPi + H+ + CDP-1,2-dioctadecanoylglycerol  (cytosol)
   Genes: CKROP_RS05745

55. CDP-diacylglycerol synthetase (n-C14:0), EC 2.7.7.41
   CTP + 1,2-ditetradecanoyl-sn-glycerol 3-phosphate <-> PPi + H+ + CDP-1,2-ditetradecanoylglycerol  (cytosol)
   Genes: CKROP_RS05745

56. 1-tetradecanoyl-sn-glycerol 3-phosphate O-acyltransferase (n-C12:0), EC 2.3.1.51
   H+ + Dodecanoyl-ACP + 1-dodecanoyl-sn-glycerol 3-phosphate -> ACP + 1,2-didodecanoyl-sn-glycerol 3-phosphate  (cytosol)
   Genes: CKROP_RS03550

57. CDP-diacylglycerol synthetase (n-C12:0), EC 2.7.7.41
   CTP + 1,2-didodecanoyl-sn-glycerol 3-phosphate <-> PPi + H+ + CDP-1,2-didodecanoylglycerol  (cytosol)
   Genes: CKROP_RS05745

58. sn-Glycero-3-phosphocholine glycerophosphohydrolase, EC 3.1.4.2, 3.1.4.46
   H2O + Glycerophosphocholine -> H+ + Glycerol-3-phosphate + Choline  (cytosol)
   Genes: CKROP_RS02005 and CKROP_RS00585

59. 1-hexadecanoyl-sn-glycerol 3-phosphate O-acyltransferase (n-C16:0), EC 2.3.1.51
   H+ + Palmitoyl-ACP + 1-hexadecanoyl-sn-glycerol 3-phosphate -> ACP + 1,2-dihexadecanoyl-sn-glycerol 3-phosphate  (cytosol)
   Genes: CKROP_RS03550

60. CDP-diacylglycerol synthetase (n-C16:0), EC 2.7.7.41
   CTP + 1,2-dihexadecanoyl-sn-glycerol 3-phosphate <-> PPi + H+ + CDP-1,2-dihexadecanoylglycerol  (cytosol)
   Genes: CKROP_RS05745

61. Lysophospholipase L1 (2-acylglycerophosphotidate, n-C14:1) (periplasm), EC 3.1.1.5
   H2O + 1-tetradec-7-enoyl-sn-glycerol 3-phosphate -> 2 H+ + Glycerol-3-phosphate + tetradecenoate  (cytosol)
   Genes: CKROP_RS01065

62. 1-tetradec-7-enoyl-sn-glycerol 3-phosphate O-acyltransferase (n-C14:1), EC 2.3.1.51
   H+ + Tetradecenoyl-ACP + 1-tetradec-7-enoyl-sn-glycerol 3-phosphate -> ACP + 1,2-ditetradec-7-enoyl-sn-glycerol 3-phosphate  (cytosol)
   Genes: CKROP_RS03550

63. CDP-diacylglycerol synthetase (n-C14:1), EC 2.7.7.41
   CTP + 1,2-ditetradec-7-enoyl-sn-glycerol 3-phosphate <-> PPi + H+ + CDP-1,2-ditetradec-7-enoylglycerol  (cytosol)
   Genes: CKROP_RS05745

64. Lysophospholipase L2 (2-acylglycerophosphoglycerol, n-C14:1), EC 3.1.1.5
   H2O + 2-Acyl-sn-glycero-3-phosphoglycerol tetradec-7-enoyl -> H+ + Glycerophosphoglycerol + tetradecenoate  (cytosol)
   Genes: CKROP_RS01065

65. 1-octadec-7-enoyl-sn-glycerol 3-phosphate O-acyltransferase (n-C18:1), EC 2.3.1.51
   H+ + Octadecenoyl-ACP + 1-octadec-11-enoyl-sn-glycerol 3-phosphate -> ACP + 1,2-dioctadec-11-enoyl-sn-glycerol 3-phosphate  (cytosol)
   Genes: CKROP_RS03550

66. CDP-diacylglycerol synthetase (n-C18:1), EC 2.7.7.41
   CTP + 1,2-dioctadec-11-enoyl-sn-glycerol 3-phosphate <-> PPi + H+ + CDP-1,2-dioctadec-11-enoylglycerol  (cytosol)
   Genes: CKROP_RS05745

67. Lysophospholipase L2 (2-acylglycerophosphoethanolamine, n-C14:1), EC 3.1.1.5
   H2O + 2-Acyl-sn-glycero-3-phosphoethanolamine tetradec-7-enoyl -> H+ + Glycerophosphoethanolamine + tetradecenoate  (cytosol)
   Genes: CKROP_RS01065

68. 1-hexadec-7-enoyl-sn-glycerol 3-phosphate O-acyltransferase (n-C16:1), EC 2.3.1.51
   H+ + Hexadecenoyl-ACP + 1-hexadec-9-enoyl-sn-glycerol 3-phosphate -> ACP + 1,2-dihexadec-9-enoyl-sn-glycerol 3-phosphate  (cytosol)
   Genes: CKROP_RS03550

69. CDP-diacylglycerol synthetase (n-C16:1), EC 2.7.7.41
   CTP + 1,2-dihexadec-9-enoyl-sn-glycerol 3-phosphate <-> PPi + H+ + CDP-1,2-dihexadec-9-enoylglycerol  (cytosol)
   Genes: CKROP_RS05745

70. Lysophospholipase L1 (2-acylglycerophosphoethanolamine, n-C18:0) (periplasm), EC 3.1.1.5
   H2O + H+ + L-2-Lysophosphatidylethanolamine -> Glycerophosphoethanolamine + ocdca  (cytosol)
   Genes: CKROP_RS01065

71. Lysophospholipase L2 (2-acylglycerophosphotidate, n-C14:1), EC 3.1.1.5
   H2O + 2-tetradec-7-enoyl-sn-glycerol 3-phosphate -> 2 H+ + Glycerol-3-phosphate + tetradecenoate  (cytosol)
   Genes: CKROP_RS01065

Genes: CKROP_RS01065, CKROP_RS03550, CKROP_RS00690, eutC, CKROP_RS05745, CKROP_RS02005, CKROP_RS00585, CKROP_RS05960, pgsA, CKROP_RS04275

Subsystem: Glycerophospholipid metabolism